O-GLYCAN SYNTHESIS in an organism or community that the file does not name
Subsystem of reduced_model_S39 (LewisLabUCSD/iCHO3K), a genome-scale metabolic model of an organism or community that the file does not name. It holds 22 reactions and 59 genes.

- dolichyl phosphate d-mannose + protein-linked serine or threonine residue (o-glycosylation site) → H+ + dolichyl phosphate(2-) + mser in the endoplasmic reticulum. dolichyl-beta-D-mannosyl-phosphate:protein-serine O-D-mannosyltransferase, encoded by Pomt1 and Pomt2.
- mser [endoplasmic reticulum] → mser [Golgi apparatus]. mser transport, encoded by Sar1b or (Sar1a and Sec13 and Sec31a) or (Sec31b and Sec23a) or (Sec23b and Sec24c) or Sec24a or Sec24b or Sec24d.
- udp-n-acetyl-d-glucosamine + mser → udp c9h11n2o12p2 + nmser in the Golgi apparatus. protein O-linked mannose N-acetylglucosaminyltransferase, encoded by Pomgnt1.
- udpgalactose + nmser → udp c9h11n2o12p2 + (gal)1 (glcnac)1 (man)1 (ser/thr)1 in the Golgi apparatus. UDP-galactose:N-acetyl-beta-D-glucosaminylglycopeptide beta-1,4-galactosyltransferase, encoded by B4galt1 or B4galt3 or B4galt2 or B4galt5.
- udp-n-acetyl-d-glucosamine + mser → udp c9h11n2o12p2 + n(m)ser in the endoplasmic reticulum. protein O-mannose beta-1,4-N-acetylglucosaminyltransferase, encoded by Pomgnt2.
- n(m)ser + udp-n-acetyl-d-galactosamine(2-) → udp c9h11n2o12p2 + (galnac)1 (glcnac)1 (man)1 (ser/thr)1 in the endoplasmic reticulum. protein O-mannose beta-1,3-N-acetylgalactosaminyltransferase, encoded by B3galnt2.
- (galnac)1 (glcnac)1 (man)1 (ser/thr)1 + atp c10h12n5o13p3 → adp c10h12n5o10p2 + (galnac)1 (glcnac)1 (man)1 (ser/thr)1-Phosphate in the endoplasmic reticulum. protein-O-mannose kinase, encoded by Pomk.
- protein-linked serine or threonine residue (o-glycosylation site) + gdp-l-fucose → H+ + fucosyl-polypeptide + GDP in the endoplasmic reticulum. GDP-Fucose Protein O-Fucosyltransferase, encoded by Pofut1 or Pofut2.
- fucosyl-polypeptide [endoplasmic reticulum] → fucosyl-polypeptide [Golgi apparatus]. fser transport, no gene assigned.
- udp-n-acetyl-d-glucosamine + fucosyl-polypeptide → H+ + udp c9h11n2o12p2 + n-acetylglucosaminyl, fucosyl-polypeptide in the Golgi apparatus. UDP-D-GlcNAc:O-L-fucosylpeptide 3-beta-N-acetyl-D-glucosaminyltransferase, encoded by Lfng or Mfng or Rfng.
- udpgalactose + n-acetylglucosaminyl, fucosyl-polypeptide → H+ + udp c9h11n2o12p2 + galactosyl, n-acetylglucosaminyl, fucosyl-polypeptide in the Golgi apparatus. UDP-galactose:N-acetyl-beta-D-glucosaminylglycopeptide beta-1,4-galactosyltransferase, encoded by B4galt1 or B4galt3 or B4galt2 or B4galt5.
- udpgalactose + n2mser → udp c9h11n2o12p2 + (gal)2 (glcnac)2 (man)1 (ser/thr)1 in the Golgi apparatus. UDP-galactose:N-acetyl-beta-D-glucosaminylglycopeptide beta-1,4-galactosyltransferase, encoded by B4galt1 or B4galt3 or B4galt2 or B4galt5.
- protein-linked serine or threonine residue (o-glycosylation site) + udpglucose → udp c9h11n2o12p2 + [protein]-3-o-(beta-d-xylosyl)-l-serine in the endoplasmic reticulum. protein O-glucosyltransferase, encoded by Poglut1 or Xylt1 or Xylt2.
- [protein]-3-o-(beta-d-xylosyl)-l-serine + udp-d-xylose → udp c9h11n2o12p2 + xylalpha(1-3)glcbeta-ser53-egf-like domain of bovine factor ix(45-87) in the endoplasmic reticulum. UDP-xylose:glucoside alpha-1,3-xylosyltransferase, encoded by Gxylt1 or Gxylt2.
- H+ + ctp c9h12n3o14p3 + d-ribitol 5-phosphate → diphosphate + cdp-ribitol in the cytosol. D-Ribitol-5-Phosphate Cytidylyltransferase, encoded by Crppa.
- udp-n-acetyl-d-glucosamine + t antigen (core 1) → H+ + udp c9h11n2o12p2 + core2 g in the Golgi apparatus. Core 2 acetylglucosaminyltransferase, Golgi apparatus (EC 2.4.1.102), encoded by Gcnt1 or Gcnt3 or Gcnt4.
- udp-n-acetyl-d-glucosamine + tn antigen g → H+ + udp c9h11n2o12p2 + core3 g in the Golgi apparatus. Core 3 beta-GlcNAc-transferase, Golgi apparatus (EC 2.4.1.147), encoded by B3gnt6.
- udp-n-acetyl-d-glucosamine + core3 g → H+ + udp c9h11n2o12p2 + core4 g in the Golgi apparatus. Core 4 beta6-GalNAc-transferase, Golgi apparatus (EC 2.4.1.148), encoded by Gcnt3.
- udp-n-acetyl-d-galactosamine + protein-linked serine or threonine residue (o-glycosylation site) → H+ + udp c9h11n2o12p2 + tn antigen g in the Golgi apparatus. GalNAc transferase, Golgi apparatus, encoded by Galnt6 or Galnt1 or Galnt2 or Galnt13 or Galnt8 or Galnt7 or Galnt15 or Galnt3 or Galnt9 or Galnt10 or Galnt5 or Galnt11 or Galnt12 or LOC100765247 or Galnt14 or Galnt18 or Galnt16 or Galnt17 or Galntl6.
- udpgalactose + tn antigen g → H+ + udp c9h11n2o12p2 + t antigen (core 1) in the Golgi apparatus. N-acetylgalactosamine 3-beta-galactosyltransferase, Golgi apparatus (EC 2.4.1.122), encoded by C1galt1.
- udp-n-acetyl-d-glucosamine + protein-linked serine or threonine residue (o-glycosylation site) → H+ + udp c9h11n2o12p2 + bigg id not found in bigg in the Golgi apparatus. GlcNAc transferase, Golgi apparatus, encoded by Eogt or Ogt.
- h2o + bigg id not found in bigg → protein-linked serine or threonine residue (o-glycosylation site) + n-acetyl-d-glucosamine in the Golgi apparatus. O-GlcNAcase, encoded by Oga.